Fatty Acid Metabolism in an organism or community that the file does not name
Subsystem of Bacteroides_carvme_arul (Aruldoss-Immanuel/Community_model), a genome-scale metabolic model of an organism or community that the file does not name. It holds 19 reactions and 2 genes.
The model file names no subsystems; reactions are grouped by the subsystem or pathway that their identifiers have in BiGG, VMH, KEGG or MetaCyc, so a group may be only a fragment of its pathway.

reaction | equation | compartment | EC | gene rule | PMID
2 4 dienoyl CoA reductase | 2 trans 4 cis decadienoyl CoA + H+ + Nicotinamide adenine dinucleotide phosphate - reduced => Trans-Dec-2-enoyl-CoA + Nicotinamide adenine dinucleotide phosphate | cytosol | - | QMW89006_1 | -
3R 3 Hydroxypentanoyl CoA reductase | 3-Hydroxypentoyl-CoA + Nicotinamide adenine dinucleotide phosphate => 3 Oxopentanoyl CoA + H+ + Nicotinamide adenine dinucleotide phosphate - reduced | cytosol | - | - | -
3 Oxopentanoyl CoA thiolase | 3 Oxopentanoyl CoA + Coenzyme A => Acetyl-CoA + Propanoyl-CoA | cytosol | - | - | -
Acyl CoA dehydrogenase  Phenyldecanoyl CoA | Flavin adenine dinucleotide oxidized + Phenyl Decanoyl CoA Phe C100CoA + 2 H+ <=> Flavin adenine dinucleotide reduced + Phenyl deca 2 enoyl CoA | cytosol | - | QMW88767_1 | -
Acyl CoA dehydrogenase  Phenylnonanoyl CoA | Flavin adenine dinucleotide oxidized + Phenyl nonanoyl CoA Phe C90CoA + 2 H+ <=> Flavin adenine dinucleotide reduced + Phenyl nona 2 enoyl CoA | cytosol | - | QMW88767_1 | -
Acyl CoA dehydrogenase  Phenyloctanoyl CoA | Flavin adenine dinucleotide oxidized + Phenyl Octanoyl CoA Phe C80CoA + 2 H+ <=> Flavin adenine dinucleotide reduced + Phenyl octa 2 enoyl CoA | cytosol | - | QMW88767_1 | -
Acyl CoA dehydrogenase  Phenylheptanoyl CoA | Flavin adenine dinucleotide oxidized + Phenyl Heptanoyl CoA Phe C70CoA + 2 H+ <=> Flavin adenine dinucleotide reduced + Phenyl hepta 2 enoyl CoA | cytosol | - | QMW88767_1 | -
Acyl CoA dehydrogenase  Phenylhexanoyl CoA | Flavin adenine dinucleotide oxidized + Phenyl Hexanoyl CoA Phe C160CoA + 2 H+ <=> Flavin adenine dinucleotide reduced + Phenyl hexa 2 enoyl CoA | cytosol | - | QMW88767_1 | -
Acyl CoA dehydrogenase  Phenylpentanoyl CoA | Flavin adenine dinucleotide oxidized + Phenyl Pentanoyl CoA Phe C50CoA + 2 H+ <=> Flavin adenine dinucleotide reduced + Phenyl pent 2 enoyl CoA | cytosol | - | QMW88767_1 | -
Acyl CoA dehydrogenase  Phenylbutyryl CoA | Flavin adenine dinucleotide oxidized + 4 Phenyl butyryl CoA Phe C4CoA + 2 H+ <=> Flavin adenine dinucleotide reduced + 4 Phenyl but 2 enoyl CoA | cytosol | - | QMW88767_1 | -
Acyl CoA dehydrogenase  Phenylpropionyl CoA | Flavin adenine dinucleotide oxidized + 3 Phenyl propionyl CoA Phe C30 CoA + 2 H+ <=> Cinnamoyl CoA + Flavin adenine dinucleotide reduced | cytosol | - | QMW88767_1 | -
Acyl CoA dehydrogenase  cis tetradec 7 enoyl CoA | Flavin adenine dinucleotide oxidized + Tetradecenoyl-CoA (n-C14:1CoA) <=> Flavin adenine dinucleotide reduced + Trans cis tetradeca 2 7 dienoyl CoA | cytosol | - | - | -
Linoleoyl-CoA hydrolase (18:2(9Z,12Z)) | H2O + Linoleic coenzyme A => Coenzyme A + H+ + Linoleic acid (all cis C18:2) n-6 | cytosol | 3.1.2.2 | - | -
FAD_11 | Coenzyme A + Flavin adenine dinucleotide oxidized + Nicotinamide adenine dinucleotide + Octanoyl-CoA (n-C8:0CoA) + 2 H+ => Acetyl-CoA + Flavin adenine dinucleotide reduced + Hexacosanoyl-CoA + Nicotinamide adenine dinucleotide - reduced | cytosol | - | - | -
FAD_12 | Coenzyme A + Flavin adenine dinucleotide oxidized + Hexacosanoyl-CoA + Nicotinamide adenine dinucleotide => Acetyl-CoA + Butanoyl-CoA + Flavin adenine dinucleotide reduced + Nicotinamide adenine dinucleotide - reduced + 2 H+ | cytosol | - | - | -
FAD_13 | Butanoyl-CoA + Coenzyme A + Flavin adenine dinucleotide oxidized + 3 H2O + Nicotinamide adenine dinucleotide => 2 Acetyl-CoA + Flavin adenine dinucleotide reduced + 3 H+ + Nicotinamide adenine dinucleotide - reduced | cytosol | - | - | -
FAO11 | ATP + 8 Coenzyme A + 6 Flavin adenine dinucleotide oxidized + 7 H2O + Hexadecenoate (n-C16:1) + 7 Nicotinamide adenine dinucleotide => 8 Acetyl-CoA + AMP + 6 Flavin adenine dinucleotide reduced + 7 H+ + 7 Nicotinamide adenine dinucleotide - reduced + Diphosphate | cytosol | - | - | -
Fatty acid oxidation (octadecanoate) | ATP + 9 Coenzyme A + 8 Flavin adenine dinucleotide oxidized + 8 H2O + 8 Nicotinamide adenine dinucleotide + Octadecanoate (n-C18:0) => 9 Acetyl-CoA + AMP + 8 Flavin adenine dinucleotide reduced + 8 H+ + 8 Nicotinamide adenine dinucleotide - reduced + Diphosphate | cytosol | - | - | -
Palmitoyl Coenzyme A Hydrolase | H2O + Vaccenyl coenzyme A => Coenzyme A + H+ + Vaccenic acid | cytosol | - | - | -